methylgallate degradation in Lachnobacterium bovis C6A12
Subsystem of Lachnobacterium_bovis_C6A12_[LacbovC6A12_FD]-draft (thh32/MiMiC2), a genome-scale metabolic model of Lachnobacterium bovis C6A12. It holds 3 reactions and 1 gene.

1. oxaloacetate carboxy-lyase (pyruvate-forming) (rxn00162_c0), EC 4.1.1.112, 4.1.1.3, 7.2.4.2
   H+ + Oxaloacetate => CO2 + Pyruvate  (cytosol)
   Genes: scaffold00004_129599_130981
   KEGG R00217; MetaNetX MNXR102097

2. D-4-Hydroxy-2-oxoglutarate glyoxylate-lyase (rxn15044_c0), EC 4.1.1.112, 4.1.1.3, 7.2.4.2
   (2R)-2-hydroxy-4-oxopentanedioate <=> Glyoxalate + Pyruvate  (cytosol)
   Genes: scaffold00004_129599_130981

3. methyloxaloacetate carboxy-lyase (2-oxobutanoate-forming) (rxn00736_c0), EC 4.1.1.112, 4.1.1.3, 7.2.4.2
   H+ + Methyloxaloacetate => CO2 + 2-Oxobutyrate  (cytosol)
   Genes: scaffold00004_129599_130981
   KEGG R00995; MetaNetX MNXR106780